One subsystem of Path2Models BMID000000141819, a genome-scale metabolic model of Clostridium botulinum (strain Kyoto / Type A2): 2 reactions and 3 genes.
The model assigns no subsystems; reactions are grouped by the KEGG pathway of their KEGG reaction, so a group may be only a fragment of its pathway. Arrows are two-way because the pipeline did not curate directions.

- CoA + 3-oxohexanoyl-CoA ⇌ acetyl-CoA(4-) + butanoyl-CoA in the intracellular. butanoyl-CoA:acetyl-CoA C-butanoyltransferase (EC 2.3.1.155, 2.3.1.16, 2.3.1.9), encoded by CLM_3612.
- H(+) + NADPH + trans-hex-2-enoyl-CoA ⇌ NADP(+) + hexanoyl-CoA in the intracellular. trans-Hex-2-enoyl-CoA reductase (EC 1.3.1.38, 1.3.1.8), encoded by CLM_2397 or CLM_3611.

Genes: CLM_3612, CLM_2397, CLM_3611

Subsystem: Fatty acid elongation